A KEGG organism pathway
Organism: Rhodococcus sp. M8-50 (Prokaryotes > Bacteria > Actinomycetota > Rhodococcus)
Derived from the reference map by orthology, which does not show that the pathway is active here.
Only part of this genome's gene assignments is listed here.

Genes:
- htpG (QWW67_09710): (GenBank) molecular chaperone HtpG [K04079]

This pathway is Protein processing in endoplasmic reticulum - Rhodococcus sp. M8-50.
KEGG pathway rhos04141
Class: Genetic Information Processing > Folding, sorting and degradation

The endoplasmic reticulum (ER) is a subcellular organelle where proteins are folded with the help of lumenal chaperones. Newly synthesized peptides enter the ER via the sec61 pore and are glycosylated. Correctly folded proteins are packaged into transport vesicles that shuttle them to the Golgi complex. Misfolded proteins are retained within the ER lumen in complex with molecular chaperones. Proteins that are terminally misfolded bind to BiP and are directed toward degradation through the proteasome in a process called ER-associated degradation (ERAD). Accumulation of misfolded proteins in the ER causes ER stress and activates a signaling pathway called the unfolded protein response (UPR). In certain severe situations, however, the protective mechanisms activated by the UPR are not sufficient to restore normal ER function and cells die by apoptosis.
